Ascorbate and aldarate metabolism in Parabacteroides merdae
Subsystem of 46503.2312 (emmamglass/PATHGENN), a genome-scale metabolic model of Parabacteroides merdae. It holds 4 reactions and 4 genes.
The model file names no subsystems; reactions are grouped by the subsystem or pathway that their identifiers have in BiGG, VMH, KEGG or MetaCyc, so a group may be only a fragment of its pathway.
Identifiers like sphe:GFH32_06040 are KEGG genes, often of other species, which seem to stand in for this genome's matching genes.

1. D-Glucarate hydro-lyase (rxn01989_c), EC 4.2.1.40
   D-Glucarate ⇌ 5-Dehydro-4-deoxy-D-glucarate + H2O  (cytosol)
   Genes: sphe:GFH32_06040

2. D-glucarate hydro-lyase (rxn07845_c), EC 4.2.1.40
   D-Glucarate ⇌ 2-Dehydro-3-deoxy-D-glucarate + H2O  (cytosol)
   Genes: sphe:GFH32_06040

3. rxn07486 (rxn07486_c), EC 2.7.1.69
   L-Ascorbate + Protein N-pros-phosphohistidine ⇌ L-Ascorbate 6-phosphate + Protein histidine  (cytosol)
   Genes: ppy:PPE_03460

4. L-Galactose:Nad+ 1-Oxidoreductase (rxn07490_c), EC 1.1.1.122, 1.1.1.316
   L-Galactose + NAD ⇌ L-Galactono-1,4-lactone + NADH + H+  (cytosol)
   Genes: ppsc:EHS13_10495 or axl:AXY_03780